# Biosynthesis of nucleotide sugars - Salvelinus fontinalis (brook trout)
KEGG pathway sfon01250
Organism: Salvelinus fontinalis (brook trout) (Eukaryotes > Animals > Fishes > other Teleostei)
Derived from the reference map by orthology, which does not show that the pathway is active here.
Class: Pathway map

CMP-Neu5Ac/Neu5Gc biosynthesis, animals, UDP-GlcNAc => CMP-Neu5Ac => CMP-Neu5Gc (module M00955, complete in this genome):
Step 1: UDP-N-acetyl-alpha-D-glucosamine => N-Acetyl-D-mannosamine. UDP-N-acetyl-alpha-D-glucosamine + H2O <=> N-Acetyl-D-mannosamine + UDP (R00414, EC 3.2.1.183). Catalysed by bifunctional UDP-N-acetylglucosamine 2-epimerase / N-acetylmannosamine kinase: 129841013, gne (129841616).
Step 2: N-Acetyl-D-mannosamine => N-Acetyl-D-mannosamine 6-phosphate. ATP + N-Acetyl-D-mannosamine <=> ADP + N-Acetyl-D-mannosamine 6-phosphate (R02705, EC 2.7.1.60). Catalysed by bifunctional UDP-N-acetylglucosamine 2-epimerase / N-acetylmannosamine kinase: 129841013, gne.
Step 3: N-Acetyl-D-mannosamine 6-phosphate => N-Acetylneuraminate 9-phosphate. N-Acetylneuraminate 9-phosphate + Orthophosphate <=> N-Acetyl-D-mannosamine 6-phosphate + Phosphoenolpyruvate + H2O (R04435, EC 2.5.1.56, 2.5.1.57). Catalysed by sialic acid synthase: 129840954, 129841014, 129841015.
Step 4: N-Acetylneuraminate 9-phosphate => N-Acetylneuraminate. N-Acetylneuraminate 9-phosphate + H2O <=> N-Acetylneuraminate + Orthophosphate (R01805, EC 3.1.3.29). Catalysed by N-acylneuraminate-9-phosphatase: nanp (129853323).
Step 5: N-Acetylneuraminate <=> CMP-N-acetylneuraminate. CTP + N-Acetylneuraminate <=> Diphosphate + CMP-N-acetylneuraminate (R01117, EC 2.7.7.43). Catalysed by N-acylneuraminate/3-deoxy-D-glycero-D-galacto-nononate cytidylyltransferase: 129838256, 129838257, 129838463, 129838464, 129840953, 129841283.
Step 6: CMP-N-acetylneuraminate <=> CMP-N-glycoloylneuraminate. CMP-N-acetylneuraminate + 2 Ferrocytochrome b5 + Oxygen + 2 H+ <=> CMP-N-glycoloylneuraminate + 2 Ferricytochrome b5 + H2O (R01115, EC 1.14.18.2). Catalysed by CMP-N-acetylneuraminate monooxygenase: 129848969.

UDP-GlcNAc biosynthesis, eukaryotes, Fru-6P => UDP-GlcNAc (module M00892, complete in this genome):
Step 1: D-Fructose 6-phosphate => D-Glucosamine 6-phosphate. L-Glutamine + D-Fructose 6-phosphate <=> L-Glutamate + D-Glucosamine 6-phosphate (R00768, EC 2.6.1.16). Catalysed by glutamine---fructose-6-phosphate transaminase (isomerizing): 129826296, 129827822, 129853559, 129857903, 129863534.
Step 2: D-Glucosamine 6-phosphate => N-Acetyl-D-glucosamine 6-phosphate. Acetyl-CoA + D-Glucosamine 6-phosphate <=> CoA + N-Acetyl-D-glucosamine 6-phosphate (R02058, EC 2.3.1.4). Catalysed by glucosamine-phosphate N-acetyltransferase: gnpnat1 (129812523).
Step 3: N-Acetyl-D-glucosamine 6-phosphate <=> N-Acetyl-alpha-D-glucosamine 1-phosphate (R08193, EC 5.4.2.3). Catalysed by phosphoacetylglucosamine mutase: 129817372, pgm3 (129825212).
Step 4: N-Acetyl-alpha-D-glucosamine 1-phosphate => UDP-N-acetyl-alpha-D-glucosamine. UTP + N-Acetyl-alpha-D-glucosamine 1-phosphate <=> Diphosphate + UDP-N-acetyl-alpha-D-glucosamine (R00416, EC 2.7.7.23). Catalysed by UDP-N-acetylglucosamine/UDP-N-acetylgalactosamine diphosphorylase: uap1l1 (129818910), 129855420, 129869607.

UDP-Glc biosynthesis, Glc => UDP-Glc (module M00549, complete in this genome):
Step 1: alpha-D-Glucose => alpha-D-Glucose 6-phosphate. ATP + alpha-D-Glucose <=> ADP + alpha-D-Glucose 6-phosphate (R01786, EC 2.7.1.1, 2.7.1.2). Catalysed by hexokinase: 129818234, 129826536, 129828673, 129837207, 129839303, 129853478, hk1 (129860358), hkdc1 (129860365); glucokinase: 129826740, gck (129853805).
Step 2: alpha-D-Glucose 6-phosphate => D-Glucose 1-phosphate. D-Glucose 1-phosphate <=> alpha-D-Glucose 6-phosphate (R00959, EC 5.4.2.2). Catalysed by phosphoglucomutase: 129814414, 129855526; phosphoglucomutase / phosphopentomutase: pgm2 (129854907).
Step 3: D-Glucose 1-phosphate => UDP-glucose. UTP + D-Glucose 1-phosphate <=> Diphosphate + UDP-glucose (R00289, EC 2.7.7.9). Catalysed by UTP--glucose-1-phosphate uridylyltransferase: 129838540, 129839454, 129864879.

GDP-Man biosynthesis, Man => GDP-Man (module M01015, complete in this genome):
Step 1: D-Mannose => D-Mannose 6-phosphate. ATP + D-Mannose <=> ADP + D-Mannose 6-phosphate (R01326, EC 2.7.1.1). Catalysed by hexokinase: 129818234, 129826536, 129828673, 129837207, 129839303, 129853478, hk1, hkdc1.
Step 2: D-Mannose 6-phosphate <=> D-Mannose 1-phosphate (R01818, EC 5.4.2.8). Catalysed by phosphomannomutase: 129827318, pmm2 (129856051).
Step 3: D-Mannose 1-phosphate => GDP-mannose. GTP + D-Mannose 1-phosphate <=> Diphosphate + GDP-mannose (R00885, EC 2.7.7.13). Catalysed by mannose-1-phosphate guanylyltransferase: gmppb (129815779), 129816359, gmppaa (129821352).

GDP-L-Fuc biosynthesis, GDP-Man => GDP-L-Fuc (module M01016, complete in this genome):
Step 1: GDP-mannose => GDP-4-dehydro-6-deoxy-D-mannose. GDP-mannose <=> GDP-4-dehydro-6-deoxy-D-mannose + H2O (R00888, EC 4.2.1.47). Catalysed by GDPmannose 4,6-dehydratase: gmds (129869543).
Step 2: GDP-4-dehydro-6-deoxy-D-mannose => GDP-L-fucose. GDP-L-fucose + NADP+ <=> GDP-4-dehydro-6-deoxy-D-mannose + NADPH + H+ (R05692, EC 1.1.1.271). Catalysed by GDP-L-fucose synthase: 129843018, 129843019, 129855473, 129862056, 129869549.

GDP-L-Fuc biosynthesis, L-Fuc => GDP-L-Fuc (module M01001, complete in this genome):
Step 1: L-Fucose => L-Fucose 1-phosphate. ATP + L-Fucose <=> ADP + L-Fucose 1-phosphate (R03161, EC 2.7.1.52). Catalysed by fucokinase: 129862873.
Step 2: L-Fucose 1-phosphate => GDP-L-fucose. GTP + L-Fucose 1-phosphate <=> Diphosphate + GDP-L-fucose (R01951, EC 2.7.7.30). Catalysed by fucose-1-phosphate guanylyltransferase: 129811035.

UDP-Xyl/L-Ara biosynthesis, UDP-Glc => UDP-Xyl => UDP-L-Ala (module M00997, partly present):
Step 1: UDP-glucose => UDP-glucuronate. UDP-glucose + H2O + 2 NAD+ <=> UDP-glucuronate + 2 NADH + 2 H+ (R00286, EC 1.1.1.22). Catalysed by UDPglucose 6-dehydrogenase: 129843295, 129863368, 129869035.
Step 2: UDP-glucuronate => UDP-D-xylose. UDP-glucuronate <=> UDP-D-xylose + CO2 (R01384, EC 4.1.1.35). Catalysed by UDP-glucuronate decarboxylase: uxs1 (129820720).
Step 3: UDP-D-xylose <=> UDP-L-arabinose. Reaction R01473. No gene is listed for this step.

UDP-GlcA biosynthesis, myo-inositol => GlcA => UDP-GlcA (module M00994, partly present):
Step 1: myo-Inositol => D-Glucuronate. myo-Inositol + Oxygen <=> D-Glucuronate + H2O (R01184, EC 1.13.99.1). Catalysed by inositol oxygenase: miox (129862241).
Step 2: D-Glucuronate => D-Glucuronate 1-phosphate. ATP + D-Glucuronate <=> ADP + D-Glucuronate 1-phosphate (R01476, EC 2.7.1.43). Catalysed by glucuronokinase: gkup (129832166).
Step 3: D-Glucuronate 1-phosphate => UDP-glucuronate. Reaction R01381. No gene is listed for this step.

Further reactions:
- dTDP-glucose => dTDP-4-oxo-6-deoxy-D-glucose. dTDP-glucose <=> dTDP-4-oxo-6-deoxy-D-glucose + H2O (R06513, EC 4.2.1.46). Catalysed by dTDP-glucose 4,6-dehydratase: 129840628, 129859842.
- D-Fructose 6-phosphate <=> D-Mannose 6-phosphate. D-Mannose 6-phosphate <=> D-Fructose 6-phosphate (R00772, EC 5.3.1.8). Catalysed by mannose-6-phosphate isomerase: mpi (129862807).
- N-Acetyl-alpha-D-galactosamine 1-phosphate => UDP-N-acetyl-D-galactosamine. UTP + N-Acetyl-alpha-D-galactosamine 1-phosphate <=> Diphosphate + UDP-N-acetyl-D-galactosamine (R10183, EC 2.7.7.83). Catalysed by UDP-N-acetylglucosamine/UDP-N-acetylgalactosamine diphosphorylase: uap1l1, 129855420, 129869607.
- D-Mannose 6-phosphate => 3-Deoxy-D-glycero-D-galacto-non-2-ulopyranosonate 9-phosphate. Phosphoenolpyruvate + D-Mannose 6-phosphate + H2O <=> 3-Deoxy-D-glycero-D-galacto-non-2-ulopyranosonate 9-phosphate + Orthophosphate (R11439, EC 2.5.1.132). Catalysed by sialic acid synthase: 129840954, 129841014, 129841015.
- 3-Deoxy-D-glycero-D-galacto-non-2-ulopyranosonate => CMP-3-deoxy-D-glycero-D-galacto-non-2-ulopyranosonate. CTP + 3-Deoxy-D-glycero-D-galacto-non-2-ulopyranosonate <=> Diphosphate + CMP-3-deoxy-D-glycero-D-galacto-non-2-ulopyranosonate (R11441, EC 2.7.7.92). Catalysed by N-acylneuraminate/3-deoxy-D-glycero-D-galacto-nononate cytidylyltransferase: 129838256, 129838257, 129838463, 129838464, 129840953, 129841283.
- N-Acetyl-D-glucosamine => N-Acetyl-D-glucosamine 6-phosphate. ATP + N-Acetyl-D-glucosamine <=> ADP + N-Acetyl-D-glucosamine 6-phosphate (R01201, EC 2.7.1.59). Catalysed by N-acetylglucosamine kinase: nagk (129835575).
- alpha-D-Galactose 1-phosphate => UDP-alpha-D-galactose. UDP-glucose + alpha-D-Galactose 1-phosphate <=> D-Glucose 1-phosphate + UDP-alpha-D-galactose (R00955, EC 2.7.7.12). Catalysed by UDPglucose--hexose-1-phosphate uridylyltransferase: galt (129810648).
- UDP-glucose <=> UDP-alpha-D-galactose (R00291, EC 5.1.3.2). Catalysed by UDP-glucose 4-epimerase: 129811549, 129812776.
- alpha-D-Glucose 6-phosphate <=> D-Fructose 6-phosphate (R13199, EC 5.3.1.9). Catalysed by glucose-6-phosphate isomerase: 129834670, 129854452, gpia (129862118).
- D-Fructose => D-Fructose 6-phosphate. ATP + D-Fructose <=> ADP + D-Fructose 6-phosphate (R00760, EC 2.7.1.1). Catalysed by hexokinase: 129818234, 129826536, 129828673, 129837207, 129839303, 129853478, hk1, hkdc1.
- D-Glucosamine => D-Glucosamine 6-phosphate. ATP + D-Glucosamine <=> ADP + D-Glucosamine 6-phosphate (R01961, EC 2.7.1.1). Catalysed by hexokinase: 129818234, 129826536, 129828673, 129837207, 129839303, 129853478, hk1, hkdc1.
- N-Acetyl-D-galactosamine => N-Acetyl-alpha-D-galactosamine 1-phosphate. N-Acetyl-D-galactosamine + ATP <=> N-Acetyl-alpha-D-galactosamine 1-phosphate + ADP (R08967, EC 2.7.1.157). Catalysed by N-acetylgalactosamine kinase: galk2 (129861929).

Modules complete in this genome:
- UDP-Glc biosynthesis, Glc => UDP-Glc (M00549)
- UDP-Gal biosynthesis, Gal => UDP-Gal (M00554)
- UDP-GlcNAc biosynthesis, eukaryotes, Fru-6P => UDP-GlcNAc (M00892)
- CMP-Neu5Ac/Neu5Gc biosynthesis, animals, UDP-GlcNAc => CMP-Neu5Ac => CMP-Neu5Gc (M00955)
- GDP-L-Fuc biosynthesis, GDP-Man => GDP-L-Fuc (M01016)
- UDP-GlcNAc biosynthesis, GlcNAc => UDP-GlcNAc (M01003)
- GDP-Man biosynthesis, Man => GDP-Man (M01015)
- GDP-L-Fuc biosynthesis, L-Fuc => GDP-L-Fuc (M01001)
- GDP-Man biosynthesis, Fru-6P => GDP-Man (M01000)
